One subsystem of EMBL GEMs Hungatella hathewayi WAL 18680, a genome-scale metabolic model of Hungatella hathewayi WAL 18680: 71 reactions and 50 genes.
The model file names no subsystems; reactions are grouped by the subsystem or pathway that their identifiers have in BiGG, VMH, KEGG or MetaCyc, so a group may be only a fragment of its pathway.

1. Cyclic pyranopterin monophosphate synthase, EC 4.1.99.18
   GTP + H2O => Cyclic pyranopterin monophosphate + Diphosphate  (cytosol)
   Genes: WP_006779541.1 and WP_006781316.1

2. Molybdopterin synthase
   Cyclic pyranopterin monophosphate + Cu2+ + 2 MoaD Protein with thiocarboxylate => 5 H+ + 2 MoaD Protein with carboxylate + Molybdopterin  (cytosol)

3. Molybdopterin synthase sulfurylase
   ATP + H+ + MoaD Protein with carboxylate => MoaD Protein with bound AMP + Diphosphate  (cytosol)

4. MoaD sulfuration (nadh, assumed)
   IscS with bound sulfur + MoaD Protein with bound AMP + Nicotinamide adenine dinucleotide - reduced => AMP + IscS sulfur acceptor protein + MoaD Protein with thiocarboxylate + Nicotinamide adenine dinucleotide  (cytosol)

5. ISC Cysteine desulfuration
   L-Cysteine + IscS sulfur acceptor protein => L-Alanine + IscS with bound sulfur  (cytosol)
   Genes: WP_006781970.1

6. Alanine transaminase
   L-Alanine + Pyridoxal 5'-phosphate => Pyridoxamine 5'-phosphate + Pyruvate  (cytosol)
   Genes: WP_006783015.1

7. Pyridoxamine 5'-phosphate oxidase, EC 1.4.3.5
   H2O + O2 + Pyridoxamine 5'-phosphate => Hydrogen peroxide + Ammonium + Pyridoxal 5'-phosphate  (cytosol)

8. D-alanine transaminase
   D-Alanine + Pyridoxal 5'-phosphate => Pyridoxamine 5'-phosphate + Pyruvate  (cytosol)
   Genes: WP_006783015.1

9. 1-deoxy-D-xylulose 5-phosphate synthase, EC 2.2.1.7
   Glyceraldehyde 3-phosphate + H+ + Pyruvate => CO2 + 1-deoxy-D-xylulose 5-phosphate  (cytosol)
   Genes: WP_006779111.1

10. 1-deoxy-D-xylulose reductoisomerase, EC 1.1.1.267
   1-deoxy-D-xylulose 5-phosphate + H+ + Nicotinamide adenine dinucleotide phosphate - reduced => 2-C-methyl-D-erythritol 4-phosphate + Nicotinamide adenine dinucleotide phosphate  (cytosol)
   Genes: WP_006780309.1

11. 2-C-methyl-D-erythritol 4-phosphate cytidylyltransferase, EC 2.7.7.60
   2-C-methyl-D-erythritol 4-phosphate + CTP + H+ => 4-(cytidine 5'-diphospho)-2-C-methyl-D-erythritol + Diphosphate  (cytosol)
   Genes: WP_006782180.1

12. 4-(cytidine 5'-diphospho)-2-C-methyl-D-erythritol kinase, EC 2.7.1.148
   4-(cytidine 5'-diphospho)-2-C-methyl-D-erythritol + ATP => 2-phospho-4-(cytidine 5'-diphospho)-2-C-methyl-D-erythritol + ADP + H+  (cytosol)
   Genes: WP_006782324.1

13. 2-C-methyl-D-erythritol 2,4-cyclodiphosphate synthase, EC 4.6.1.12
   2-phospho-4-(cytidine 5'-diphospho)-2-C-methyl-D-erythritol => 2-C-methyl-D-erythritol 2,4-cyclodiphosphate + CMP  (cytosol)
   Genes: WP_006779536.1

14. 2C-methyl-D-erythritol 2,4 cyclodiphosphate dehydratase
   2-C-methyl-D-erythritol 2,4-cyclodiphosphate + Nicotinamide adenine dinucleotide - reduced => 1-hydroxy-2-methyl-2-(E)-butenyl 4-diphosphate + H2O + Nicotinamide adenine dinucleotide  (cytosol)

15. 1-hydroxy-2-methyl-2-(E)-butenyl 4-diphosphate reductase (dmpp), EC 1.17.1.2
   H+ + 1-hydroxy-2-methyl-2-(E)-butenyl 4-diphosphate + Nicotinamide adenine dinucleotide - reduced => Dimethylallyl diphosphate + H2O + Nicotinamide adenine dinucleotide  (cytosol)
   Genes: WP_006781094.1 or WP_006781095.1

16. Dimethylallyltranstransferase, EC 2.5.1.1
   Dimethylallyl diphosphate + Isopentenyl diphosphate => Geranyl diphosphate + Diphosphate  (cytosol)
   Genes: WP_006779110.1

17. Geranyltranstransferase, EC 2.5.1.10
   Geranyl diphosphate + Isopentenyl diphosphate => Farnesyl diphosphate + Diphosphate  (cytosol)
   Genes: WP_006779110.1

18. Octaprenyl pyrophosphate synthase, EC 2.5.1.90
   Farnesyl diphosphate + 5 Isopentenyl diphosphate => All-trans-Octaprenyl diphosphate + 5 Diphosphate  (cytosol)

19. 1,4-dihydroxy-2-naphthoate octaprenyltransferase
   1,4-Dihydroxy-2-naphthoate + All-trans-Octaprenyl diphosphate => 2-Demethylmenaquinone 8 + CO2 + H+ + Diphosphate  (cytosol)

20. S-adenosylmethione:2-demethylmenaquinone methyltransferase
   2-Demethylmenaquinone 8 + S-Adenosyl-L-methionine => S-Adenosyl-L-homocysteine + H+ + Menaquinone 8  (cytosol)
   Genes: WP_006782472.1

21. Undecaprenyl diphosphate synthase, EC 2.5.1, 2.5.1.31, 2.5.1.
   Farnesyl diphosphate + 8 Isopentenyl diphosphate => 8 Diphosphate + Undecaprenyl diphosphate  (cytosol)
   Genes: WP_006780307.1

22. 1-hydroxy-2-methyl-2-(E)-butenyl 4-diphosphate reductase (ipdp), EC 1.17.1.2
   H+ + 1-hydroxy-2-methyl-2-(E)-butenyl 4-diphosphate + Nicotinamide adenine dinucleotide - reduced => H2O + Isopentenyl diphosphate + Nicotinamide adenine dinucleotide  (cytosol)
   Genes: WP_006781094.1 or WP_006781095.1

23. Pyridoxine 5'-phosphate synthase
   1-deoxy-D-xylulose 5-phosphate + Nicotinamide adenine dinucleotide + O-Phospho-4-hydroxy-L-threonine => CO2 + H+ + 2 H2O + Nicotinamide adenine dinucleotide - reduced + Pyridoxine 5'-phosphate + Phosphate  (cytosol)
   Genes: WP_006782753.1

24. Pyridoxine 5-phosphate phosphatase, EC 3.1.3.74
   H2O + Pyridoxine 5'-phosphate => Phosphate + Pyridoxine  (cytosol)
   Genes: WP_006783039.1

25. Pyridoxal 5-phosphate phosphatase, EC 3.1.3.74
   H2O + Pyridoxal 5'-phosphate => Phosphate + Pyridoxal  (cytosol)
   Genes: WP_006779378.1 or WP_006783039.1 or WP_034859171.1

26. Pyridoxal kinase, EC 2.7.1.35
   ATP + Pyridoxal => ADP + H+ + Pyridoxal 5'-phosphate  (cytosol)

27. Molybdopterin adenylyltransferase, EC 2.7.7.75
   ATP + H+ + Molybdopterin => Adenylated molybdopterin + Diphosphate  (cytosol)
   Genes: WP_006781317.1

28. Molybdenum cofactor synthase
   2 H+ + Molybdate + Adenylated molybdopterin => AMP + Cu2+ + H2O + Molybdenum cofactor  (cytosol)

29. Molybdopterin cytidine dinucleotide synthase
   CTP + H+ + Molybdenum cofactor => Molybdopterin cytosine dinucleotide + Diphosphate  (cytosol)

30. Dihydrofolate synthase, EC 6.3.2.17
   ATP + Dihydropteroate + L-Glutamate => ADP + 7,8-Dihydrofolate + H+ + Phosphate  (cytosol)
   Genes: WP_034859124.1

31. Dihydrofolate reductase, EC 1.5.1.3
   7,8-Dihydrofolate + H+ + Nicotinamide adenine dinucleotide phosphate - reduced <=> Nicotinamide adenine dinucleotide phosphate + 5,6,7,8-Tetrahydrofolate  (cytosol)
   Genes: WP_006781065.1

32. Erythrose 4-phosphate dehydrogenase, EC 1.2.1.72
   D-Erythrose 4-phosphate + H2O + Nicotinamide adenine dinucleotide <=> 4-Phospho-D-erythronate + 2 H+ + Nicotinamide adenine dinucleotide - reduced  (cytosol)

33. Erythronate 4-phosphate (4per) dehydrogenase, EC 1.1.1.290
   4-Phospho-D-erythronate + Nicotinamide adenine dinucleotide <=> H+ + Nicotinamide adenine dinucleotide - reduced + 2-Oxo-3-hydroxy-4-phosphobutanoate  (cytosol)

34. O-Phospho-4-hydroxy-L-threonine:2-oxoglutarate aminotransferase, EC 2.6.1.52
   L-Glutamate + 2-Oxo-3-hydroxy-4-phosphobutanoate <=> 2-Oxoglutarate + O-Phospho-4-hydroxy-L-threonine  (cytosol)
   Genes: WP_006778838.1

35. 4-Hydroxy-L-threonine synthase, EC 4.2.3.1
   H2O + O-Phospho-4-hydroxy-L-threonine => 4-Hydroxy-L-threonine + Phosphate  (cytosol)
   Genes: WP_006778474.1

36. 4-Hydroxy-L-threonine kinase, EC 2.7.1
   4-Hydroxy-L-threonine + ATP => ADP + H+ + O-Phospho-4-hydroxy-L-threonine  (cytosol)

37. GDP diphosphokinase, EC 2.7.6.5
   ATP + GDP => AMP + H+ + Guanosine 3',5'-bis(diphosphate)  (cytosol)
   Genes: WP_006778418.1 or WP_006782806.1

38. Guanosine-3',5'-bis(diphosphate) 3'-diphosphatase, EC 3.1.7.2
   H2O + Guanosine 3',5'-bis(diphosphate) => GDP + Diphosphate  (cytosol)
   Genes: WP_006778418.1

39. Glutathione oxidoreductase, EC 1.8.1.7
   Oxidized glutathione + H+ + Nicotinamide adenine dinucleotide phosphate - reduced <=> 2 Reduced glutathione + Nicotinamide adenine dinucleotide phosphate  (cytosol)

40. Formaldehyde glutathione ligase (spontaneous), EC 4.4.1.22
   Formaldehyde + Reduced glutathione <=> Hydroxymethylglutathione  (cytosol)
   Genes: none (spontaneous)

41. Formaldehyde dehydrogenase, EC 1.1.1, 1.1.1.284
   Hydroxymethylglutathione + Nicotinamide adenine dinucleotide <=> S-Formylglutathione + H+ + Nicotinamide adenine dinucleotide - reduced  (cytosol)
   Genes: WP_080568759.1

42. S-Formylglutathione hydralase, EC 3.1.2.12
   S-Formylglutathione + H2O => Formate + Reduced glutathione + H+  (cytosol)
   Genes: WP_006779225.1

43. GTP cyclohydrolase I, EC 3.5.4.16
   GTP + H2O => 2-Amino-4-hydroxy-6-(erythro-1,2,3-trihydroxypropyl)dihydropteridine triphosphate + Formate + H+  (cytosol)

44. Dihydroneopterin triphosphate pyrophosphatase, EC 3.6.1.67
   2-Amino-4-hydroxy-6-(erythro-1,2,3-trihydroxypropyl)dihydropteridine triphosphate + H2O => Dihydroneopterin monophosphate + H+ + Diphosphate  (cytosol)
   Genes: WP_006781351.1

45. Dihydroneopterin monophosphate dephosphorylase, EC 3.6.1.-
   Dihydroneopterin monophosphate + H2O => Dihydroneopterin + Phosphate  (cytosol)
   Genes: WP_006781351.1

46. GTP diphosphokinase, EC 2.7.6.5
   ATP + GTP => AMP + Guanosine 3'-diphosphate 5'-triphosphate + H+  (cytosol)
   Genes: WP_006780912.1 or WP_006782806.1

47. Guanosine 3'-diphosphate 5'-triphosphate 3'-diphosphatase, EC 3.1.7.2
   Guanosine 3'-diphosphate 5'-triphosphate + H2O => GTP + Diphosphate  (cytosol)
   Genes: WP_006778418.1

48. Hydroxyethylthiazole kinase, EC 2.7.1.50
   4-Methyl-5-(2-hydroxyethyl)-thiazole + ATP => 4-Methyl-5-(2-phosphoethyl)-thiazole + ADP + H+  (cytosol)

49. Thiamine-phosphate diphosphorylase, EC 2.5.1.3
   2-Methyl-4-amino-5-hydroxymethylpyrimidine diphosphate + 4-Methyl-5-(2-phosphoethyl)-thiazole + H+ => Diphosphate + Thiamin monophosphate  (cytosol)
   Genes: WP_006782044.1 or WP_034859874.1

50. Thiamine-phosphate kinase, EC 2.7.4.16
   ATP + Thiamin monophosphate => ADP + Thiamine diphosphate  (cytosol)

51. Acidphosphatase, EC 3.1.3.2
   2 H2O + Thiamine diphosphate => H+ + 2 Phosphate + Thiamin  (cytosol)

52. Thiamine kinase, EC 2.7.1.89
   ATP + Thiamin => ADP + H+ + Thiamin monophosphate  (cytosol)
   Genes: WP_006783150.1

53. Hydroxymethylpyrimidine kinase (ATP), EC 2.7.1.49
   4-Amino-5-hydroxymethyl-2-methylpyrimidine + ATP => 4-Amino-2-methyl-5-phosphomethylpyrimidine + ADP + H+  (cytosol)
   Genes: WP_006781185.1 or WP_006781249.1 or WP_034859874.1

54. Phosphomethylpyrimidine kinase, EC 2.7.4.7
   4-Amino-2-methyl-5-phosphomethylpyrimidine + ATP => 2-Methyl-4-amino-5-hydroxymethylpyrimidine diphosphate + ADP  (cytosol)
   Genes: WP_006781185.1 or WP_006781249.1 or WP_034859874.1

55. 2-Methyl-4-amino-5-hydroxymethylpyrimidine diphosphatase
   2-Methyl-4-amino-5-hydroxymethylpyrimidine diphosphate + H2O => 4-Amino-2-methyl-5-phosphomethylpyrimidine + H+ + Phosphate  (cytosol)
   Genes: WP_034859171.1

56. 3-methyl-2-oxobutanoate hydroxymethyltransferase, EC 2.1.2.11
   3-Methyl-2-oxobutanoate + H2O + 5,10-Methylenetetrahydrofolate => 2-Dehydropantoate + 5,6,7,8-Tetrahydrofolate  (cytosol)

57. 2-dehydropantoate 2-reductase, EC 1.1.1.169
   2-Dehydropantoate + H+ + Nicotinamide adenine dinucleotide phosphate - reduced => Nicotinamide adenine dinucleotide phosphate + (R)-Pantoate  (cytosol)
   Genes: WP_006779736.1 or WP_006780764.1 or WP_006781804.1

58. Pantothenate synthase, EC 6.3.2.1
   Beta-Alanine + ATP + (R)-Pantoate => AMP + H+ + (R)-Pantothenate + Diphosphate  (cytosol)
   Genes: WP_006781096.1

59. Pantothenate kinase, EC 2.7.1.33
   ATP + (R)-Pantothenate => D-4'-Phosphopantothenate + ADP + H+  (cytosol)
   Genes: WP_006779797.1 or WP_006781737.1

60. Phosphopantothenate-cysteine ligase, EC 6.3.2.5
   D-4'-Phosphopantothenate + CTP + L-Cysteine => N-((R)-4-Phosphopantothenoyl)-L-cysteine + CMP + H+ + Diphosphate  (cytosol)
   Genes: WP_006779798.1

61. Phosphopantothenoylcysteine decarboxylase, EC 4.1.1.36
   N-((R)-4-Phosphopantothenoyl)-L-cysteine + H+ => CO2 + Pantetheine 4'-phosphate  (cytosol)
   Genes: WP_006779798.1

62. Pantetheine-phosphate adenylyltransferase, EC 2.7.7.3
   ATP + H+ + Pantetheine 4'-phosphate => Dephospho-CoA + Diphosphate  (cytosol)
   Genes: WP_006780462.1

63. Dephospho-CoA kinase, EC 2.7.1.24
   ATP + Dephospho-CoA => ADP + Coenzyme A + H+  (cytosol)
   Genes: WP_006780363.1

64. NAD diphosphatase, EC 3.6.1.9
   H2O + Nicotinamide adenine dinucleotide => AMP + 2 H+ + NMN  (cytosol)
   Genes: WP_006779178.1 or WP_006782077.1

65. Nicotinamide-nucleotide adenylyltransferase, EC 2.7.7.18
   ATP + H+ + NMN => Nicotinamide adenine dinucleotide + Diphosphate  (cytosol)
   Genes: WP_006780547.1

66. NAD kinase, EC 2.7.1.23
   ATP + Nicotinamide adenine dinucleotide => ADP + H+ + Nicotinamide adenine dinucleotide phosphate  (cytosol)
   Genes: WP_006779113.1

67. NAD synthase (nh3), EC 6.3.1.5
   ATP + Deamino-NAD+ + Ammonium => AMP + H+ + Nicotinamide adenine dinucleotide + Diphosphate  (cytosol)
   Genes: WP_006780948.1

68. Naphthoate synthase, EC 4.1.3.36
   O-Succinylbenzoyl-CoA => Coenzyme A + 1,4-Dihydroxy-2-naphthoate  (cytosol)

69. Riboflavin kinase, EC 2.7.1.26
   ATP + Riboflavin => ADP + FMN + H+  (cytosol)
   Genes: WP_006781587.1

70. FMN adenylyltransferase, EC 2.7.7.2
   ATP + FMN + H+ => Flavin adenine dinucleotide oxidized + Diphosphate  (cytosol)
   Genes: WP_006781587.1

71. Ribosylnicotinamide kinase, EC 2.7.1.22
   ATP + N Ribosylnicotinamide C11H15N2O5 => ADP + H+ + NMN  (cytosol)
   Genes: WP_006781965.1

Genes: WP_034859171.1, WP_006778474.1, WP_006783015.1, WP_006782472.1, WP_006782324.1, WP_006779541.1, WP_006781316.1, WP_006781065.1, WP_034859124.1, WP_006779110.1, WP_006781094.1, WP_006781095.1, WP_006781351.1, WP_006780363.1, WP_006779736.1, WP_006780764.1, WP_006781804.1, WP_006780309.1, WP_006779111.1, WP_080568759.1, WP_006781587.1, WP_006778418.1, WP_006782806.1, WP_006780912.1, WP_006781185.1, WP_006781249.1, WP_034859874.1, WP_006781970.1, WP_006779536.1, WP_006782180.1, WP_006781317.1, WP_006779178.1, WP_006782077.1, WP_006779113.1, WP_006780948.1, WP_006780547.1, WP_006778838.1, WP_006781096.1, WP_006782753.1, WP_006783039.1, WP_006779797.1, WP_006781737.1, WP_006779798.1, WP_006780462.1, WP_006779378.1, WP_006781965.1, WP_006779225.1, WP_006783150.1, WP_006782044.1, WP_006780307.1

Subsystem: Cofactor and Prosthetic Group Biosynthesis